Model Exported from COBRA Toolbox (LucianaMartins26/DielModels): Riboflavin metabolism
Organism: Arabidopsis thaliana
9 reactions and 8 genes.

1. riboflavin biosynthesis protein, putative, EC 3.5.4.25
   D-Ribulose 5-phosphate Day => 3,4-Dihydroxy-2-butanone 4-phosphate Day + Formate Day  (unknownCompartment3 Day)
   Genes: RIBA2 [AT2G22450] or RIBA3 [AT5G59750]

2. R04457 c
   3,4-Dihydroxy-2-butanone 4-phosphate Day => 6,7-Dimethyl-8-(1-D-ribityl)lumazine Day + 2 H2O_c Day + Orthophosphate_c Day  (unknownCompartment3 Day)
   Genes: COS1 [AT2G44050]

3. lumazine-binding family protein, EC 2.5.1.9
   2 6,7-Dimethyl-8-(1-D-ribityl)lumazine Day => Riboflavin_c Day  (unknownCompartment3 Day)
   Genes: AT2G20690

4. riboflavin kinase/FAD synthetase family protein, EC 2.7.1.26
   ATP_c Day + Riboflavin_c Day => ADP_c Day + FMN Day  (unknownCompartment3 Day)
   Genes: FMN/FHY [AT4G21470]

5. purple acid phosphatase, putative, EC 3.1.3.2
   FMN Day + H2O_c Day => Orthophosphate_c Day + Riboflavin_c Day  (unknownCompartment3 Day)
   Genes: PAP3 [AT1G14700]

6. riboflavin biosynthesis protein, putative, EC 3.5.4.25
   GTP_c Day + 3 H2O_c Day => 2,5-Diamino-6-hydroxy-4-(5'-phosphoribosylamino)pyrimidine Day + Formate Day + Pyrophosphate_c Day  (unknownCompartment3 Day)
   Genes: RIBA2 [AT2G22450] or RIBA3 [AT5G59750]

7. cytidine/deoxycytidylate deaminase family protein, EC 1.1.1.193
   2,5-Diamino-6-hydroxy-4-(5'-phosphoribosylamino)pyrimidine Day + H2O_c Day => 5-Amino-6-(5'-phosphoribosylamino)uracil Day + NH3_c Day  (unknownCompartment3 Day)
   Genes: PHS1 [AT3G47390] or PyrD [AT4G20960]

8. cytidine/deoxycytidylate deaminase family protein, EC 1.1.1.193
   5-Amino-6-(5'-phosphoribosylamino)uracil Day + H+_c Day + NADPH Day => 5-Amino-6-(5'-phosphoribitylamino)uracil Day + NADP+ Day  (unknownCompartment3 Day)
   Genes: PHS1 [AT3G47390] or PyrD [AT4G20960]

9. R00103 c, EC 3.1.4.1, 3.6.1.9
   H2O_c Day + NAD+ Day => AMP_c Day + Nicotinamide D-ribonucleotide Day  (unknownCompartment3 Day)

Genes: AT2G20690, RIBA2, RIBA3, PAP3, FMN/FHY, PHS1, PyrD, COS1